One subsystem of AGORA2 Bdellovibrio bacteriovorus W, a genome-scale metabolic model of Bdellovibrio bacteriovorus W, version 2.01: 6 reactions and 8 genes.

- Acetoacetate + ATP + CoA → Acetoacetyl-CoA + AMP + Diphosphate in the cytosol. Acetoacetyl Coenzyme A:Acetate Coa-Transferase (EC 6.2.1.16), encoded by (BDW_RS11380 or BDW_RS06585) and unknown gene.
- ATP + CoA + Propionate → ADP + phosphate + Propanoyl-CoA in the cytosol. Acetate Coenzyme A Ligase (ADP-Forming) (EC 6.2.1.13), encoded by (BDW_RS01760 or BDW_RS04440) and unknown gene.
- H2O + Oxaloacetate + Propanoyl-CoA → 2-methylcitrate(3-) + CoA + H+ in the cytosol. 2-Methylcitrate Synthase (EC 2.3.3.5), encoded by BDW_RS09100.
- 2-methylcitrate(3-) → (Z)-but-2-ene-1,2,3-tricarboxylate + H2O in the cytosol. 2-methylcitrate dehydratase (EC 4.2.1.79), encoded by BDW_RS09075.
- (2S,3R)-3-hydroxybutane-1,2,3-tricarboxylate ⇌ Pyruvate + Succinate in the cytosol. methylisocitrate lyase (EC 4.1.3.30), encoded by BDW_RS09080.
- Succinyl-CoA ⇌ (R)-methylmalonyl-CoA(5-) in the cytosol. Methylmalonyl-CoA mutase (EC 5.4.99.2), encoded by BDW_RS08035.

Genes: BDW_RS11380, BDW_RS06585, BDW_RS01760, BDW_RS04440, BDW_RS09075, BDW_RS09080, BDW_RS09100, BDW_RS08035

Subsystem: Propanoate metabolism